Path2Models BMID000000142599: Valine, leucine and isoleucine biosynthesis
Organism: Gluconacetobacter diazotrophicus (strain ATCC 49037 / DSM 5601 / PAl5)
24 reactions and 21 genes.
The model assigns no subsystems; reactions are grouped by the KEGG pathway of their KEGG reaction, so a group may be only a fragment of its pathway. Arrows are two-way because the pipeline did not curate directions.

1. R03898, EC 4.2.1.35
   H2O + citraconate(2-) ⇌ D-erythro-3-methylmalate(2-)  (intracellular)
   Genes: leuC [Gdia_3280] or leuD [Gdia_3281]

2. (2R,3S)-3-methylmalate:NAD+ oxidoreductase, EC 1.1.1.85, 1.1.1.n5
   NADH(2-) + CO(2) + 2-oxobutanoate ⇌ D-erythro-3-methylmalate(2-) + NAD(+)  (intracellular)
   Genes: leuB [Gdia_3282]

3. 3-Isopropylmalate:NAD+ oxidoreductase, EC 1.1.1.85
   H(+) + NADH(2-) + (2S)-2-isopropyl-3-oxosuccinate(2-) ⇌ NAD(+) + (2R,3S)-3-isopropylmalate(2-)  (intracellular)
   Genes: leuB [Gdia_3282]

4. 3-Isopropylmalate hydro-lyase, EC 4.2.1.33
   (2R,3S)-3-isopropylmalate(2-) ⇌ 2-isopropylmaleate(2-) + H2O  (intracellular)
   Genes: leuC [Gdia_3280] or leuD [Gdia_3281] or MetaCyc_GJPS_3140_MONOMER or MetaCyc_GJPS_3141_MONOMER

5. 2-Isopropylmalate hydro-lyase, EC 4.2.1.33
   (2S)-2-isopropylmalate(2-) ⇌ 2-isopropylmaleate(2-) + H2O  (intracellular)
   Genes: leuC [Gdia_3280] or leuD [Gdia_3281]

6. L-leucine:NAD+ oxidoreductase (deaminating), EC 1.4.1.9
   H(+) + NADH(2-) + NH4(+) + 4-methyl-2-oxopentanoate ⇌ L-leucine zwitterion + H2O + NAD(+)  (intracellular)
   Genes: GDIA_RS03575 [Gdia_0726] or GDIA_RS09555 [Gdia_1897]

7. L-Leucine:2-oxoglutarate aminotransferase, EC 2.6.1.42, 2.6.1.6, 2.6.1.67
   4-methyl-2-oxopentanoate + L-glutamate ⇌ L-leucine zwitterion + 2-oxoglutarate  (intracellular)
   Genes: GDIA_RS03575 [Gdia_0726] or GDIA_RS09555 [Gdia_1897] or MetaCyc_GJPS_2520_MONOMER

8. L-Valine:2-oxoglutarate aminotransferase, EC 2.6.1.42, 2.6.1.6
   3-methyl-2-oxobutanoate + L-glutamate ⇌ L-valine zwitterion + 2-oxoglutarate  (intracellular)
   Genes: GDIA_RS03575 [Gdia_0726] or GDIA_RS09555 [Gdia_1897] or MetaCyc_GJPS_2520_MONOMER

9. L-Isoleucine:2-oxoglutarate aminotransferase, EC 2.6.1.42, 2.6.1.67
   2-oxoglutarate + L-isoleucine zwitterion ⇌ (S)-3-methyl-2-oxovalerate + L-glutamate  (intracellular)
   Genes: GDIA_RS03575 [Gdia_0726] or GDIA_RS09555 [Gdia_1897] or MetaCyc_GJPS_2520_MONOMER

10. (R)-2,3-Dihydroxy-3-methylpentanoate hydro-lyase, EC 4.2.1.9
   H2O + (S)-3-methyl-2-oxovalerate ⇌ (2R,3R)-2,3-dihydroxy-3-methylpentanoate  (intracellular)
   Genes: ilvD [Gdia_2715] or MetaCyc_GJPS_3909_MONOMER

11. (R)-2,3-Dihydroxy-3-methylpentanoate:NADP+ oxidoreductase (isomerizing), EC 1.1.1.86
   H(+) + (R)-3-hydroxy-3-methyl-2-oxopentanoate + NADPH ⇌ (2R,3R)-2,3-dihydroxy-3-methylpentanoate + NADP(+)  (intracellular)
   Genes: ilvC [Gdia_1781]

12. (R)-2,3-Dihydroxy-3-methylbutanoate:NADP+ oxidoreductase (isomerizing), EC 1.1.1.86
   H(+) + 3-hydroxy-3-methyl-2-oxobutanoate + NADPH ⇌ NADP(+) + 2,3-dihydroxy-3-methylbutanoate  (intracellular)
   Genes: ilvC [Gdia_1781]

13. 2,3-Dihydroxy-3-methylbutanoate hydro-lyase, EC 4.2.1.9
   2,3-dihydroxy-3-methylbutanoate ⇌ H2O + 3-methyl-2-oxobutanoate  (intracellular)
   Genes: ilvD [Gdia_2715] or MetaCyc_GJPS_3909_MONOMER

14. acetyl-CoA:3-methyl-2-oxobutanoate C-acetyltransferase (thioester-hydrolysing, carboxymethyl-forming), EC 2.3.3.13, 4.1.3.12
   H2O + acetyl-CoA(4-) + 3-methyl-2-oxobutanoate ⇌ H(+) + CoA + (2S)-2-isopropylmalate(2-)  (intracellular)
   Genes: GDIA_RS02880 [Gdia_0586] or MetaCyc_GJPS_2380_MONOMER

15. L-Valine:pyruvate aminotransferase, EC 2.6.1.66
   3-methyl-2-oxobutanoate + L-alanine zwitterion ⇌ L-valine zwitterion + pyruvate  (intracellular)
   Genes: GDIA_RS03575 [Gdia_0726] or GDIA_RS09555 [Gdia_1897]

16. pyruvate:2-oxobutanoate acetaldehydetransferase (decarboxylating), EC 2.2.1.6, 4.1.3.18
   H(+) + 2-oxobutanoate + pyruvate ⇌ (S)-2-hydroxy-2-ethyl-3-oxobutanoate + CO(2)  (intracellular)
   Genes: ilvB [Gdia_1779] or ilvN [Gdia_1780] or MetaCyc_GJPS_23_MONOMER or MetaCyc_GJPS_368_MONOMER

17. (S)-2-Aceto-2-hydroxybutanoate:NADP+ oxidoreductase (isomerizing), EC 1.1.1.86, 5.4.99.3
   (S)-2-hydroxy-2-ethyl-3-oxobutanoate ⇌ (R)-3-hydroxy-3-methyl-2-oxopentanoate  (intracellular)
   Genes: ilvC [Gdia_1781]

18. pyruvate:pyruvate acetaldehydetransferase (decarboxylating), EC 2.2.1.6, 4.1.3.18
   H(+) + 2 pyruvate ⇌ CO(2) + 2-acetyllactate  (intracellular)
   Genes: ilvB [Gdia_1779] or ilvN [Gdia_1780] or MetaCyc_GJPS_22_MONOMER or MetaCyc_GJPS_23_MONOMER or MetaCyc_GJPS_368_MONOMER

19. 2-Acetolactate methylmutase, EC 1.1.1.86, 5.4.99.3
   3-hydroxy-3-methyl-2-oxobutanoate ⇌ 2-acetyllactate  (intracellular)
   Genes: ilvC [Gdia_1781]

20. R01652, EC 1.1.1.85
   H(+) + (2S)-2-isopropyl-3-oxosuccinate(2-) ⇌ CO(2) + 4-methyl-2-oxopentanoate  (intracellular)
   Genes: leuB [Gdia_3282]

21. L-Valine:NAD+ oxidoreductase(deaminating), EC 1.4.1.23, 1.4.1.9
   H(+) + NADH(2-) + NH4(+) + 3-methyl-2-oxobutanoate ⇌ L-valine zwitterion + H2O + NAD(+)  (intracellular)
   Genes: GDIA_RS03575 [Gdia_0726] or GDIA_RS09555 [Gdia_1897]

22. L-Isoleucine:NAD+ oxidoreductase(deaminating), EC 1.4.1.9
   H2O + L-isoleucine zwitterion + NAD(+) ⇌ H(+) + NADH(2-) + NH4(+) + (S)-3-methyl-2-oxovalerate  (intracellular)
   Genes: GDIA_RS03575 [Gdia_0726] or GDIA_RS09555 [Gdia_1897]

23. L-threonine ammonia-lyase (2-oxobutanoate-forming), EC 4.3.1.19
   NH4(+) + 2-oxobutanoate ⇌ L-threonine zwitterion  (intracellular)
   Genes: GDIA_RS15190 [Gdia_3029] or MetaCyc_GJPS_1521_MONOMER or MetaCyc_GJPS_3400_MONOMER

24. (R)-2-Methylmalate hydro-lyase, EC 4.2.1.35
   H2O + citraconate(2-) ⇌ D-citramalate(2-)  (intracellular)
   Genes: leuC [Gdia_3280] or leuD [Gdia_3281]